One subsystem of AGORA2 Corynebacterium kroppenstedtii DSM 44385, a genome-scale metabolic model of Corynebacterium kroppenstedtii DSM 44385, version 2.01: 4 reactions and 5 genes.

1. Adenine Phosphoribosyltransferase, EC 2.4.2.7, 2.4.2.8
   Adenine + 5-Phospho-alpha-D-ribose 1-diphosphate -> AMP + Diphosphate  (cytosol)
   Genes: g.2752.peg.354

2. Guanine Phosphoribosyltransferase, EC 2.4.2.22, 2.4.2.7, 2.4.2.8
   Guanine + 5-Phospho-alpha-D-ribose 1-diphosphate -> GMP + Diphosphate  (cytosol)
   Genes: g.2752.peg.788 or g.2752.peg.2003

3. Hypoxanthine Phosphoribosyltransferase (Hypoxanthine), EC 2.4.2.8
   Hypoxanthine + 5-Phospho-alpha-D-ribose 1-diphosphate -> IMP + Diphosphate  (cytosol)
   Genes: g.2752.peg.788

4. uracil phosphoribosyltransferase, EC 2.4.2.9
   5-Phospho-alpha-D-ribose 1-diphosphate + uracil -> Diphosphate + UMP  (cytosol)
   Genes: (g.2752.peg.84 or g.2752.peg.198) and g.2752.peg.198

Genes: g.2752.peg.354, g.2752.peg.788, g.2752.peg.2003, g.2752.peg.84, g.2752.peg.198

Subsystem: Nucleotide salvage pathway